Phosphatidylcholine Biosynthesis PC(22:4(7Z,10Z,13Z,16Z)/22:6(4Z,7Z,10Z,13Z,16Z,19Z)) (SMP0070399, PW071415)

Organism: Mus musculus
Category: Metabolite Pathway / Metabolic
Propagated by homology from PW015779

Summary:
Phosphatidylcholines (PC) are a class of phospholipids that incorporate a phosphocholine headgroup into a diacylglycerol backbone. They are the most abundant phospholipid in eukaryotic cell membranes and has both structural and signalling roles. In eukaryotes, there exist two phosphatidylcholine biosynthesis pathways: the Kennedy pathway and the methylation pathway. The Kennedy pathway begins with the direct phosphorylation of free choline into phosphocholine followed by conversion into CDP-choline and subsequently phosphatidylcholine. It is the major synthesis route in animals. The methylation pathway involves the 3 successive methylations of phosphatidylethanolamine to form phosphatidylcholine. The first reaction of the Kennedy pathway involves the cytosol-localized enzyme choline/ethanolamine kinase catalyzing the conversion of choline into phosphocholine. Second, choline-phosphate cytidylyltransferase, localized to the endoplasmic reticulum membrane, catalyzes the conversion of phosphocholine to CDP-choline. Last, choline/ethanolaminephosphotransferase catalyzes phosphatidylcholine biosynthesis from CDP-choline. It requires either magnesium or manganese ions as cofactors. A parallel Kennedy pathway forms phosphatidylethanolamine from ethanolamine - the only difference being a different enzyme, ethanolamine-phosphate cytidylyltransferase, catalyzing the second step. Phosphatidylethanolamine is also synthesized from phosphatidylserine in the mitochondrial membrane by phosphatidylserine decarboxylase. Phosphatidylethanolamine funnels into the methylation pathway in which phosphatidylethanolamine N-methyltransferase (PEMT) then catalyzes three sequential N-methylation steps to convert phosphatidylethanolamine to phosphatidylcholine. PEMT uses S-adenosyl-L-methionine as a methyl donor.

Proteins:
Choline-phosphate cytidylyltransferase A (Pcyt1a, P49586); Ethanolamine-phosphate cytidylyltransferase (Pcyt2, Q922E4); Choline kinase alpha (Chka, O54804); Choline/ethanolaminephosphotransferase 1 (Cept1, Q8BGS7); Phosphatidylethanolamine N-methyltransferase (Pemt, Q61907); Phosphatidylserine decarboxylase proenzyme, mitochondrial (Pisd, Q8BSF4)

Metabolites:
Adenosine diphosphate; Adenosine triphosphate; CDP-Choline; CDP-Ethanolamine; Carbon dioxide; Choline; Cytidine monophosphate; Cytidine triphosphate; DG(22:4(7Z,10Z,13Z,16Z)/22:6(4Z,7Z,10Z,13Z,16Z,19Z)/0:0); Ethanolamine; Hydrogen Ion; O-Phosphoethanolamine; PC(22:4(7Z,10Z,13Z,16Z)/22:6(4Z,7Z,10Z,13Z,16Z,19Z)); PE(22:4(7Z,10Z,13Z,16Z)/22:6(4Z,7Z,10Z,13Z,16Z,19Z)); PE-NMe(22:4(7Z,10Z,13Z,16Z)/22:6(4Z,7Z,10Z,13Z,16Z,19Z)); PE-NMe2(22:4(7Z,10Z,13Z,16Z)/22:6(4Z,7Z,10Z,13Z,16Z,19Z)); PS(22:4(7Z,10Z,13Z,16Z)/22:6(4Z,7Z,10Z,13Z,16Z,19Z)); Phosphorylcholine; Pyrophosphate; S-Adenosylhomocysteine; S-Adenosylmethionine

Reactions and transport:
1. Ethanolamine + Adenosine triphosphate => Adenosine diphosphate + Hydrogen Ion + O-Phosphoethanolamine; catalysed by Choline kinase alpha (Chka); EC 2.7.1.82
2. Cytidine triphosphate + O-Phosphoethanolamine => CDP-Ethanolamine + Pyrophosphate; catalysed by Ethanolamine-phosphate cytidylyltransferase (Pcyt2); EC 2.7.7.14
3. CDP-Ethanolamine + DG(22:4(7Z,10Z,13Z,16Z)/22:6(4Z,7Z,10Z,13Z,16Z,19Z)/0:0) => Cytidine monophosphate + PE(22:4(7Z,10Z,13Z,16Z)/22:6(4Z,7Z,10Z,13Z,16Z,19Z)); catalysed by Choline/ethanolaminephosphotransferase 1 (Cept1)
4. Transport: PE(22:4(7Z,10Z,13Z,16Z)/22:6(4Z,7Z,10Z,13Z,16Z,19Z)) [Endoplasmic Reticulum Membrane] => PE(22:4(7Z,10Z,13Z,16Z)/22:6(4Z,7Z,10Z,13Z,16Z,19Z)) [Mitochondrial membrane]
5. Transport: PE(22:4(7Z,10Z,13Z,16Z)/22:6(4Z,7Z,10Z,13Z,16Z,19Z)) [Mitochondrial Inner Membrane] => PE(22:4(7Z,10Z,13Z,16Z)/22:6(4Z,7Z,10Z,13Z,16Z,19Z)) [Mitochondrial membrane]
6. PE(22:4(7Z,10Z,13Z,16Z)/22:6(4Z,7Z,10Z,13Z,16Z,19Z)) + S-Adenosylmethionine => S-Adenosylhomocysteine + PE-NMe(22:4(7Z,10Z,13Z,16Z)/22:6(4Z,7Z,10Z,13Z,16Z,19Z)); catalysed by Phosphatidylethanolamine N-methyltransferase (Pemt)
7. PE-NMe(22:4(7Z,10Z,13Z,16Z)/22:6(4Z,7Z,10Z,13Z,16Z,19Z)) + S-Adenosylmethionine => S-Adenosylhomocysteine + PE-NMe2(22:4(7Z,10Z,13Z,16Z)/22:6(4Z,7Z,10Z,13Z,16Z,19Z)); catalysed by Phosphatidylethanolamine N-methyltransferase (Pemt); EC 2.1.1.71
8. PE-NMe2(22:4(7Z,10Z,13Z,16Z)/22:6(4Z,7Z,10Z,13Z,16Z,19Z)) + S-Adenosylmethionine => PC(22:4(7Z,10Z,13Z,16Z)/22:6(4Z,7Z,10Z,13Z,16Z,19Z)) + S-Adenosylhomocysteine; catalysed by Phosphatidylethanolamine N-methyltransferase (Pemt); EC 2.1.1.71
9. Transport: PC(22:4(7Z,10Z,13Z,16Z)/22:6(4Z,7Z,10Z,13Z,16Z,19Z)) [Endoplasmic Reticulum Membrane] => PC(22:4(7Z,10Z,13Z,16Z)/22:6(4Z,7Z,10Z,13Z,16Z,19Z)) [Mitochondrial membrane]
10. Choline + Adenosine triphosphate => Adenosine diphosphate + Phosphorylcholine; catalysed by Choline kinase alpha (Chka)
11. Cytidine triphosphate + Phosphorylcholine => CDP-Choline + Pyrophosphate; catalysed by Choline-phosphate cytidylyltransferase A (Pcyt1a); EC 2.7.7.15
12. DG(22:4(7Z,10Z,13Z,16Z)/22:6(4Z,7Z,10Z,13Z,16Z,19Z)/0:0) + CDP-Choline => Cytidine monophosphate + PC(22:4(7Z,10Z,13Z,16Z)/22:6(4Z,7Z,10Z,13Z,16Z,19Z)) + Hydrogen Ion; catalysed by Choline/ethanolaminephosphotransferase 1 (Cept1)
13. PS(22:4(7Z,10Z,13Z,16Z)/22:6(4Z,7Z,10Z,13Z,16Z,19Z)) => PE(22:4(7Z,10Z,13Z,16Z)/22:6(4Z,7Z,10Z,13Z,16Z,19Z)) + Carbon dioxide; catalysed by Phosphatidylserine decarboxylase proenzyme, mitochondrial (Pisd)

References:
PMID 15489334, PMID 21183079, PMID 19468303, PMID 15161093, PMID 12693553